iEZ481_2024 (JuBiotech/Supplement_to_Heinzel_et_al._MaxEnt_2024): Valine Leucine and Isoleucine Metabolism
Organism: an organism or community that the file does not name
15 reactions and 15 genes.

- 2 pyr -> co2 + alac-S in the cytoplasm. ilvBN_val, encoded by ilvBN_val.
- h + nadph + alac-S -> nadp + 23dhmb in the cytoplasm. ilvC_val, encoded by ilvC_val.
- 23dhmb -> h2o + 3mob in the cytoplasm. ilvD_val, encoded by ilvD_val.
- glu-L + 3mob <-> akg + val-L in the cytoplasm. ilvE_val, encoded by ilvE_val.
- glu-L + 3mop <-> akg + ile-L in the cytoplasm. ilvE_ile, encoded by ilvE_ile.
- h2o + accoa + 3mob -> coa + 3c3hmp in the cytoplasm. leuA, encoded by leuA.
- 3c3hmp <-> h2o + 2ippm in the cytoplasm. leuE, encoded by leuE.
- h2o + 2ippm <-> 3c2hmp in the cytoplasm. leuCD, encoded by leuCD.
- nad + 3c2hmp -> h + nadh + 3c4mop in the cytoplasm. leuB, encoded by leuB.
- 3c4mop -> co2 + 4mop in the cytoplasm. leuP, encoded by leuP.
- glu-L + 4mop -> akg + leu-L in the cytoplasm. ilvE, encoded by ilvE.
- thr-L -> nh3 + 2obut in the cytoplasm. ilvA_ile, encoded by ilvA_ile.
- pyr + 2obut -> co2 + 2ahbut in the cytoplasm. ilvBN_ile, encoded by ilvBN_ile.
- h + nadph + 2ahbut -> nadp + 23dhmp in the cytoplasm. ilvC_ile, encoded by ilvC_ile.
- 23dhmp <-> h2o + 3mop in the cytoplasm. ilvD_ile, encoded by ilvD_ile.

Genes: ilvE_val, ilvBN_val, ilvC_val, ilvD_val, ilvA_ile, ilvBN_ile, ilvC_ile, ilvE_ile, ilvD_ile, leuA, leuE, leuCD, ilvE, leuB, leuP